One subsystem of blankName (saracardoso/Metabolic_Models), a genome-scale metabolic model of Homo sapiens: 4034 reactions and 586 genes (part 6 of 22).

792. MAR05645
   homoserine [cytosol] + Na+ [extracellular] + serine [extracellular] → homoserine [extracellular] + Na+ [cytosol] + serine [cytosol]
   Genes: SLC7A6 or SLC7A5
   Evidence: PMID 14770309, 14770310
   MetaNetX MNXR105657

793. MAR05804
   homoserine [extracellular] + Na+ [extracellular] + tyrosine [cytosol] → homoserine [cytosol] + Na+ [cytosol] + tyrosine [extracellular]
   Genes: SLC7A6
   Evidence: PMID 14770309, 14770310
   MetaNetX MNXR105801

794. MAR05660
   homoserine [cytosol] + methionine [extracellular] + Na+ [extracellular] → homoserine [extracellular] + methionine [cytosol] + Na+ [cytosol]
   Genes: SLC7A6 or SLC7A5
   Evidence: PMID 14770309, 14770310
   MetaNetX MNXR105672

795. MAR05806
   homoserine [extracellular] + leucine [cytosol] + Na+ [extracellular] → homoserine [cytosol] + leucine [extracellular] + Na+ [cytosol]
   Genes: SLC7A6
   Evidence: PMID 14770309, 14770310
   MetaNetX MNXR105803

796. MAR05675
   homoserine [cytosol] + Na+ [extracellular] + tryptophan [extracellular] → homoserine [extracellular] + Na+ [cytosol] + tryptophan [cytosol]
   Genes: SLC7A6 or SLC7A5
   Evidence: PMID 14770309, 14770310
   MetaNetX MNXR105687

797. MAR05807
   homoserine [extracellular] + Na+ [extracellular] + proline [cytosol] → homoserine [cytosol] + Na+ [cytosol] + proline [extracellular]
   Genes: SLC7A6
   Evidence: PMID 14770309, 14770310
   MetaNetX MNXR105804

798. MAR05690
   homoserine [cytosol] + Na+ [extracellular] + phenylalanine [extracellular] → homoserine [extracellular] + Na+ [cytosol] + phenylalanine [cytosol]
   Genes: SLC7A6
   Evidence: PMID 14770309, 14770310
   MetaNetX MNXR105702

799. MAR05809
   homoserine [extracellular] + Na+ [extracellular] + valine [cytosol] → homoserine [cytosol] + Na+ [cytosol] + valine [extracellular]
   Genes: SLC7A6
   Evidence: PMID 14770309, 14770310
   MetaNetX MNXR105806

800. MAR05705
   homoserine [cytosol] + Na+ [extracellular] + tyrosine [extracellular] → homoserine [extracellular] + Na+ [cytosol] + tyrosine [cytosol]
   Genes: SLC7A6
   Evidence: PMID 14770309, 14770310
   MetaNetX MNXR105717

801. MAR05810
   homoserine [extracellular] + Na+ [extracellular] + threonine [cytosol] → homoserine [cytosol] + Na+ [cytosol] + threonine [extracellular]
   Genes: SLC7A6
   Evidence: PMID 14770309, 14770310
   MetaNetX MNXR105807

802. MAR05735
   homoserine [cytosol] + leucine [extracellular] + Na+ [extracellular] → homoserine [extracellular] + leucine [cytosol] + Na+ [cytosol]
   Genes: SLC7A6
   Evidence: PMID 14770309, 14770310
   MetaNetX MNXR105742

803. MAR05811
   homoserine [extracellular] + isoleucine [cytosol] + Na+ [extracellular] → homoserine [cytosol] + isoleucine [extracellular] + Na+ [cytosol]
   Genes: SLC7A6
   Evidence: PMID 14770309, 14770310
   MetaNetX MNXR105808

804. MAR05750
   homoserine [cytosol] + Na+ [extracellular] + proline [extracellular] → homoserine [extracellular] + Na+ [cytosol] + proline [cytosol]
   Genes: SLC7A6
   Evidence: PMID 14770309, 14770310
   MetaNetX MNXR105757

805. MAR05897
   homoserine [extracellular] + lysine [cytosol] + Na+ [extracellular] → homoserine [cytosol] + lysine [extracellular] + Na+ [cytosol]
   Genes: SLC7A6
   Evidence: PMID 14770309, 14770310
   MetaNetX MNXR105893

806. MAR05780
   homoserine [cytosol] + Na+ [extracellular] + valine [extracellular] → homoserine [extracellular] + Na+ [cytosol] + valine [cytosol]
   Genes: SLC7A6
   Evidence: PMID 14770309, 14770310
   MetaNetX MNXR105782

807. MAR05899
   homoserine [extracellular] + Na+ [extracellular] + ornithine [cytosol] → homoserine [cytosol] + Na+ [cytosol] + ornithine [extracellular]
   Genes: SLC7A6
   Evidence: PMID 14770309, 14770310
   MetaNetX MNXR105895

808. MAR05795
   homoserine [cytosol] + Na+ [extracellular] + threonine [extracellular] → homoserine [extracellular] + Na+ [cytosol] + threonine [cytosol]
   Genes: SLC7A6
   Evidence: PMID 14770309, 14770310
   MetaNetX MNXR105792

809. MAR05900
   histidine [cytosol] + homoserine [extracellular] + Na+ [extracellular] → histidine [extracellular] + homoserine [cytosol] + Na+ [cytosol]
   Genes: SLC7A6
   Evidence: PMID 14770309, 14770310
   MetaNetX MNXR105896

810. MAR05958
   histidine [extracellular] + serine [cytosol] → histidine [cytosol] + serine [extracellular]
   Genes: SLC7A9 and SLC7A6 and SLC3A1
   Evidence: PMID 14770309, 14770310
   MetaNetX MNXR105952 Closed in the default model.

811. MAR05845
   histidine [cytosol] + Na+ [extracellular] + serine [extracellular] → histidine [extracellular] + Na+ [cytosol] + serine [cytosol]
   Genes: SLC7A6
   Evidence: PMID 14770309, 14770310
   MetaNetX MNXR105841

812. MAR05959
   histidine [extracellular] + methionine [cytosol] → histidine [cytosol] + methionine [extracellular]
   Genes: SLC7A9 and SLC7A6 and SLC3A1
   Evidence: PMID 14770309, 14770310
   MetaNetX MNXR105953 Closed in the default model.

813. MAR05850
   histidine [cytosol] + methionine [extracellular] + Na+ [extracellular] → histidine [extracellular] + methionine [cytosol] + Na+ [cytosol]
   Genes: SLC7A6
   Evidence: PMID 14770309, 14770310
   MetaNetX MNXR105846

814. MAR05960
   histidine [extracellular] + tryptophan [cytosol] → histidine [cytosol] + tryptophan [extracellular]
   Genes: SLC7A9 and SLC7A6 and SLC3A1
   Evidence: PMID 14770309, 14770310
   MetaNetX MNXR105954 Closed in the default model.

815. MAR05855
   histidine [cytosol] + Na+ [extracellular] + tryptophan [extracellular] → histidine [extracellular] + Na+ [cytosol] + tryptophan [cytosol]
   Genes: SLC7A6
   Evidence: PMID 14770309, 14770310
   MetaNetX MNXR105851

816. MAR05961
   histidine [extracellular] + phenylalanine [cytosol] → histidine [cytosol] + phenylalanine [extracellular]
   Genes: SLC7A9 and SLC7A6 and SLC3A1
   Evidence: PMID 14770309, 14770310
   MetaNetX MNXR105955 Closed in the default model.

817. MAR05860
   histidine [cytosol] + Na+ [extracellular] + phenylalanine [extracellular] → histidine [extracellular] + Na+ [cytosol] + phenylalanine [cytosol]
   Genes: SLC7A6
   Evidence: PMID 14770309, 14770310
   MetaNetX MNXR105856

818. MAR05962
   histidine [extracellular] + tyrosine [cytosol] → histidine [cytosol] + tyrosine [extracellular]
   Genes: SLC7A9 and SLC7A6 and SLC3A1
   Evidence: PMID 14770309, 14770310
   MetaNetX MNXR105956 Closed in the default model.

819. MAR05865
   histidine [cytosol] + Na+ [extracellular] + tyrosine [extracellular] → histidine [extracellular] + Na+ [cytosol] + tyrosine [cytosol]
   Genes: SLC7A6
   Evidence: PMID 14770309, 14770310
   MetaNetX MNXR105861

820. MAR05964
   histidine [extracellular] + leucine [cytosol] → histidine [cytosol] + leucine [extracellular]
   Genes: SLC7A9 and SLC7A6 and SLC3A1
   Evidence: PMID 14770309, 14770310
   MetaNetX MNXR105958 Closed in the default model.

821. MAR05875
   histidine [cytosol] + leucine [extracellular] + Na+ [extracellular] → histidine [extracellular] + leucine [cytosol] + Na+ [cytosol]
   Genes: SLC7A6
   Evidence: PMID 14770309, 14770310
   MetaNetX MNXR105871

822. MAR05965
   histidine [extracellular] + proline [cytosol] → histidine [cytosol] + proline [extracellular]
   Genes: SLC7A9 and SLC7A6 and SLC3A1
   Evidence: PMID 14770309, 14770310
   MetaNetX MNXR105959 Closed in the default model.

823. MAR05880
   histidine [cytosol] + Na+ [extracellular] + proline [extracellular] → histidine [extracellular] + Na+ [cytosol] + proline [cytosol]
   Genes: SLC7A6
   Evidence: PMID 14770309, 14770310
   MetaNetX MNXR105876

824. MAR05967
   histidine [extracellular] + valine [cytosol] → histidine [cytosol] + valine [extracellular]
   Genes: SLC7A9 and SLC7A6 and SLC3A1
   Evidence: PMID 14770309, 14770310
   MetaNetX MNXR105961 Closed in the default model.

825. MAR05890
   histidine [cytosol] + Na+ [extracellular] + valine [extracellular] → histidine [extracellular] + Na+ [cytosol] + valine [cytosol]
   Genes: SLC7A6
   Evidence: PMID 14770309, 14770310
   MetaNetX MNXR105886

826. MAR05968
   histidine [extracellular] + threonine [cytosol] → histidine [cytosol] + threonine [extracellular]
   Genes: SLC7A9 and SLC7A6 and SLC3A1
   Evidence: PMID 14770309, 14770310
   MetaNetX MNXR105962 Closed in the default model.

827. MAR05895
   histidine [cytosol] + Na+ [extracellular] + threonine [extracellular] → histidine [extracellular] + Na+ [cytosol] + threonine [cytosol]
   Genes: SLC7A6
   Evidence: PMID 14770309, 14770310
   MetaNetX MNXR105891

828. MAR05969
   histidine [extracellular] + homoserine [cytosol] → histidine [cytosol] + homoserine [extracellular]
   Genes: SLC7A9 and SLC7A6 and SLC3A1
   Evidence: PMID 14770309, 14770310
   MetaNetX MNXR105963 Closed in the default model.

829. MAR05905
   histidine [cytosol] + isoleucine [extracellular] + Na+ [extracellular] → histidine [extracellular] + isoleucine [cytosol] + Na+ [cytosol]
   Genes: SLC7A6
   Evidence: PMID 14770309, 14770310
   MetaNetX MNXR105901

830. MAR05970
   histidine [extracellular] + isoleucine [cytosol] → histidine [cytosol] + isoleucine [extracellular]
   Genes: SLC7A9 and SLC7A6 and SLC3A1
   Evidence: PMID 14770309, 14770310
   MetaNetX MNXR105964 Closed in the default model.

831. MAR06303
   H+ [cytosol] + histidine [cytosol] + lysine [mitochondria] → H+ [mitochondria] + histidine [mitochondria] + lysine [cytosol]
   Genes: SLC25A2
   Evidence: PMID 14598172
   MetaNetX MNXR106277 Closed in the default model.

832. MAR06304
   histidine [mitochondria] + lysine [cytosol] + H+ [inner mitochondria] → H+ [mitochondria] + histidine [cytosol] + lysine [mitochondria]
   Genes: SLC25A2
   Evidence: PMID 14598172
   MetaNetX MNXR106285 Closed in the default model.

833. MAR06313
   H+ [cytosol] + histidine [cytosol] + ornithine [mitochondria] → H+ [mitochondria] + histidine [mitochondria] + ornithine [cytosol]
   Genes: SLC25A15 or SLC25A2
   Evidence: PMID 14598172
   MetaNetX MNXR106284 Closed in the default model.

834. MAR06314
   histidine [mitochondria] + ornithine [cytosol] + H+ [inner mitochondria] → H+ [mitochondria] + histidine [cytosol] + ornithine [mitochondria]
   Genes: SLC25A15 or SLC25A2
   Evidence: PMID 14598172
   MetaNetX MNXR106287 Closed in the default model.

835. MAR06316
   citrulline [mitochondria] + histidine [cytosol] + H+ [inner mitochondria] → citrulline [cytosol] + H+ [mitochondria] + histidine [mitochondria]
   Genes: SLC25A2
   Evidence: PMID 14598172
   MetaNetX MNXR106291 Closed in the default model.

836. MAR06305
   citrulline [cytosol] + H+ [cytosol] + lysine [mitochondria] → citrulline [mitochondria] + H+ [mitochondria] + lysine [cytosol]
   Genes: SLC25A2
   Evidence: PMID 14598172
   MetaNetX MNXR106278 Closed in the default model.

837. MAR06306
   citrulline [mitochondria] + lysine [cytosol] + H+ [inner mitochondria] → citrulline [cytosol] + H+ [mitochondria] + lysine [mitochondria]
   Genes: SLC25A2
   Evidence: PMID 14598172
   MetaNetX MNXR106289 Closed in the default model.

838. MAR06315
   citrulline [cytosol] + histidine [mitochondria] + H+ [inner mitochondria] → citrulline [mitochondria] + H+ [mitochondria] + histidine [cytosol]
   Genes: SLC25A2
   Evidence: PMID 14598172
   MetaNetX MNXR106288 Closed in the default model.

839. MAR06317
   citrulline [mitochondria] + ornithine [cytosol] + H+ [inner mitochondria] → citrulline [cytosol] + H+ [mitochondria] + ornithine [mitochondria]
   Genes: SLC25A15 or SLC25A2
   Evidence: PMID 14598172 Closed in the default model.

840. MAR06318
   citrulline [cytosol] + H+ [cytosol] + ornithine [mitochondria] → citrulline [mitochondria] + H+ [mitochondria] + ornithine [cytosol]
   Genes: SLC25A15 or SLC25A2
   Evidence: PMID 14598172 Closed in the default model.

841. MAR06327
   citrulline [mitochondria] + H+ [inner mitochondria] → citrulline [cytosol] + H+ [mitochondria]
   Genes: SLC25A15 or SLC25A2
   Evidence: PMID 14598172, 8132483
   MetaNetX MNXR96735 Closed in the default model.

842. Amino Acid-Polyamine-Organocation (Apc) Tcdb:2.A.3.8.15
   citrulline [cytosol] + ornithine [extracellular] → citrulline [extracellular] + ornithine [cytosol]
   Genes: SLC7A9
   Evidence: PMID 14770309, 14770310
   MetaNetX MNXR105405 Closed in the default model.

843. MAR05579
   lysine [cytosol] + ornithine [extracellular] ⇌ lysine [extracellular] + ornithine [cytosol]
   Genes: SLC7A6 or SLC7A5
   Evidence: PMID 14770309, 14770310
   MetaNetX MNXR105607

844. MAR05071
   lysine [extracellular] → lysine [cytosol]
   Genes: SLC7A2 or SLC38A4 or SLC7A1 or SLC7A3
   Evidence: PMID 17466261, 7718542, 10049700, 10072483, 10391915, 10574970, 11004451, 11311135, 11389679, 11557028, 11564694, 11742812, 11827462, 12117417, 12824232, 14574404, 14770310, 7690540, 9751058, 9759917, 12883891, 16288981, 1904693, 4424190, 6432599, 9868191, 15465786, 16082501
   MetaNetX MNXR101269 Closed in the default model.

845. MAR05842
   lysine [cytosol] + Na+ [extracellular] + serine [extracellular] → lysine [extracellular] + Na+ [cytosol] + serine [cytosol]
   Genes: SLC7A6 or SLC3A1 or SLC7A7
   Evidence: PMID 14770309, 14770310
   MetaNetX MNXR104345 Closed in the default model.

846. MAR05910
   lysine [extracellular] + serine [cytosol] → lysine [cytosol] + serine [extracellular]
   Genes: SLC7A9 and SLC7A6 and SLC3A1
   Evidence: PMID 14770309, 14770310
   MetaNetX MNXR105906 Closed in the default model.

847. MAR05847
   lysine [cytosol] + methionine [extracellular] + Na+ [extracellular] → lysine [extracellular] + methionine [cytosol] + Na+ [cytosol]
   Genes: SLC7A6
   Evidence: PMID 14770309, 14770310
   MetaNetX MNXR105843

848. MAR05911
   lysine [extracellular] + methionine [cytosol] → lysine [cytosol] + methionine [extracellular]
   Genes: SLC7A9 and SLC7A6 and SLC3A1
   Evidence: PMID 14770309, 14770310
   MetaNetX MNXR105907 Closed in the default model.

849. MAR05852
   lysine [cytosol] + Na+ [extracellular] + tryptophan [extracellular] → lysine [extracellular] + Na+ [cytosol] + tryptophan [cytosol]
   Genes: SLC7A6
   Evidence: PMID 14770309, 14770310
   MetaNetX MNXR105848

850. MAR05912
   lysine [extracellular] + tryptophan [cytosol] → lysine [cytosol] + tryptophan [extracellular]
   Genes: SLC7A9 and SLC7A6 and SLC3A1
   Evidence: PMID 14770309, 14770310
   MetaNetX MNXR105908 Closed in the default model.

851. MAR05857
   lysine [cytosol] + Na+ [extracellular] + phenylalanine [extracellular] → lysine [extracellular] + Na+ [cytosol] + phenylalanine [cytosol]
   Genes: SLC7A6
   Evidence: PMID 14770309, 14770310
   MetaNetX MNXR105853

852. MAR05913
   lysine [extracellular] + phenylalanine [cytosol] → lysine [cytosol] + phenylalanine [extracellular]
   Genes: SLC7A9 and SLC7A6 and SLC3A1
   Evidence: PMID 14770309, 14770310
   MetaNetX MNXR105909 Closed in the default model.

853. MAR05862
   lysine [cytosol] + Na+ [extracellular] + tyrosine [extracellular] → lysine [extracellular] + Na+ [cytosol] + tyrosine [cytosol]
   Genes: SLC7A6
   Evidence: PMID 14770309, 14770310
   MetaNetX MNXR105858

854. MAR05914
   lysine [extracellular] + tyrosine [cytosol] → lysine [cytosol] + tyrosine [extracellular]
   Genes: SLC7A9 and SLC7A6 and SLC3A1
   Evidence: PMID 14770309, 14770310
   MetaNetX MNXR105910 Closed in the default model.

855. MAR05872
   leucine [extracellular] + lysine [cytosol] + Na+ [extracellular] → leucine [cytosol] + lysine [extracellular] + Na+ [cytosol]
   Genes: SLC7A6
   Evidence: PMID 14770309, 14770310
   MetaNetX MNXR105868

856. MAR05535
   leucine [cytosol] + phenylalanine [extracellular] → leucine [extracellular] + phenylalanine [cytosol]
   Genes: SLC7A5 or ABCA1
   Evidence: PMID 14770309, 14770310
   MetaNetX MNXR101052 Closed in the default model.

857. MAR05562
   isoleucine [cytosol] + leucine [extracellular] ⇌ isoleucine [extracellular] + leucine [cytosol]
   Genes: SLC7A5
   Evidence: PMID 14770309, 14770310
   MetaNetX MNXR100817

858. MAR05511
   isoleucine [cytosol] + serine [extracellular] ⇌ isoleucine [extracellular] + serine [cytosol]
   Genes: SLC7A5
   Evidence: PMID 14770309, 14770310
   MetaNetX MNXR105550

859. MAR05522
   isoleucine [cytosol] + methionine [extracellular] ⇌ isoleucine [extracellular] + methionine [cytosol]
   Genes: SLC7A5
   Evidence: PMID 14770309, 14770310
   MetaNetX MNXR105560

860. MAR05549
   isoleucine [cytosol] + tyrosine [extracellular] ⇌ isoleucine [extracellular] + tyrosine [cytosol]
   Genes: SLC7A5
   Evidence: PMID 14770309, 14770310
   MetaNetX MNXR105580

861. MAR05567
   isoleucine [cytosol] + proline [extracellular] ⇌ isoleucine [extracellular] + proline [cytosol]
   Genes: SLC7A5
   Evidence: PMID 14770309, 14770310
   MetaNetX MNXR105596

862. MAR05574
   isoleucine [cytosol] + valine [extracellular] ⇌ isoleucine [extracellular] + valine [cytosol]
   Genes: SLC7A5
   Evidence: PMID 14770309, 14770310
   MetaNetX MNXR105603

863. MAR05576
   isoleucine [cytosol] + threonine [extracellular] ⇌ isoleucine [extracellular] + threonine [cytosol]
   Genes: SLC7A5
   Evidence: PMID 14770309, 14770310
   MetaNetX MNXR105605

864. MAR05815
   isoleucine [extracellular] + Na+ [extracellular] + serine [cytosol] → isoleucine [cytosol] + Na+ [cytosol] + serine [extracellular]
   Genes: SLC7A6
   Evidence: PMID 14770309, 14770310
   MetaNetX MNXR105812

865. MAR05532
   isoleucine [cytosol] + tryptophan [extracellular] → isoleucine [extracellular] + tryptophan [cytosol]
   Genes: SLC7A5 or ABCA1
   Evidence: PMID 14770309, 14770310
   MetaNetX MNXR105570 Closed in the default model.

866. MAR05816
   isoleucine [extracellular] + methionine [cytosol] + Na+ [extracellular] → isoleucine [cytosol] + methionine [extracellular] + Na+ [cytosol]
   Genes: SLC7A6
   Evidence: PMID 14770309, 14770310
   MetaNetX MNXR105813

867. MAR05541
   isoleucine [cytosol] + phenylalanine [extracellular] → isoleucine [extracellular] + phenylalanine [cytosol]
   Genes: SLC7A5 or ABCA1
   Evidence: PMID 14770309, 14770310
   MetaNetX MNXR100819 Closed in the default model.

868. MAR05817
   isoleucine [extracellular] + Na+ [extracellular] + tryptophan [cytosol] → isoleucine [cytosol] + Na+ [cytosol] + tryptophan [extracellular]
   Genes: SLC7A6
   Evidence: PMID 14770309, 14770310
   MetaNetX MNXR105814

869. MAR05646
   isoleucine [cytosol] + Na+ [extracellular] + serine [extracellular] → isoleucine [extracellular] + Na+ [cytosol] + serine [cytosol]
   Genes: SLC7A6 or SLC7A5
   Evidence: PMID 14770309, 14770310
   MetaNetX MNXR105658

870. MAR05818
   isoleucine [extracellular] + Na+ [extracellular] + phenylalanine [cytosol] → isoleucine [cytosol] + Na+ [cytosol] + phenylalanine [extracellular]
   Genes: SLC7A6
   Evidence: PMID 14770309, 14770310
   MetaNetX MNXR105815

871. MAR05661
   isoleucine [cytosol] + methionine [extracellular] + Na+ [extracellular] → isoleucine [extracellular] + methionine [cytosol] + Na+ [cytosol]
   Genes: SLC7A6 or SLC7A5
   Evidence: PMID 14770309, 14770310
   MetaNetX MNXR105673

872. MAR05819
   isoleucine [extracellular] + Na+ [extracellular] + tyrosine [cytosol] → isoleucine [cytosol] + Na+ [cytosol] + tyrosine [extracellular]
   Genes: SLC7A6
   Evidence: PMID 14770309, 14770310
   MetaNetX MNXR105816

873. MAR05676
   isoleucine [cytosol] + Na+ [extracellular] + tryptophan [extracellular] → isoleucine [extracellular] + Na+ [cytosol] + tryptophan [cytosol]
   Genes: SLC7A6 or SLC7A5
   Evidence: PMID 14770309, 14770310
   MetaNetX MNXR105688

874. MAR05821
   isoleucine [extracellular] + leucine [cytosol] + Na+ [extracellular] → isoleucine [cytosol] + leucine [extracellular] + Na+ [cytosol]
   Genes: SLC7A6
   Evidence: PMID 14770309, 14770310
   MetaNetX MNXR105818

875. MAR05691
   isoleucine [cytosol] + Na+ [extracellular] + phenylalanine [extracellular] → isoleucine [extracellular] + Na+ [cytosol] + phenylalanine [cytosol]
   Genes: SLC7A6
   Evidence: PMID 14770309, 14770310
   MetaNetX MNXR105703

876. MAR05822
   isoleucine [extracellular] + Na+ [extracellular] + proline [cytosol] → isoleucine [cytosol] + Na+ [cytosol] + proline [extracellular]
   Genes: SLC7A6
   Evidence: PMID 14770309, 14770310
   MetaNetX MNXR105819

877. MAR05706
   isoleucine [cytosol] + Na+ [extracellular] + tyrosine [extracellular] → isoleucine [extracellular] + Na+ [cytosol] + tyrosine [cytosol]
   Genes: SLC7A6
   Evidence: PMID 14770309, 14770310
   MetaNetX MNXR105718

878. MAR05824
   isoleucine [extracellular] + Na+ [extracellular] + valine [cytosol] → isoleucine [cytosol] + Na+ [cytosol] + valine [extracellular]
   Genes: SLC7A6
   Evidence: PMID 14770309, 14770310
   MetaNetX MNXR105821

879. MAR05736
   isoleucine [cytosol] + leucine [extracellular] + Na+ [extracellular] → isoleucine [extracellular] + leucine [cytosol] + Na+ [cytosol]
   Genes: SLC7A6
   Evidence: PMID 14770309, 14770310
   MetaNetX MNXR105743

880. MAR05825
   isoleucine [extracellular] + Na+ [extracellular] + threonine [cytosol] → isoleucine [cytosol] + Na+ [cytosol] + threonine [extracellular]
   Genes: SLC7A6
   Evidence: PMID 14770309, 14770310
   MetaNetX MNXR105822

881. MAR05751
   isoleucine [cytosol] + Na+ [extracellular] + proline [extracellular] → isoleucine [extracellular] + Na+ [cytosol] + proline [cytosol]
   Genes: SLC7A6
   Evidence: PMID 14770309, 14770310
   MetaNetX MNXR105758

882. MAR05826
   homoserine [cytosol] + isoleucine [extracellular] + Na+ [extracellular] → homoserine [extracellular] + isoleucine [cytosol] + Na+ [cytosol]
   Genes: SLC7A6
   Evidence: PMID 14770309, 14770310
   MetaNetX MNXR105823

883. MAR06379
   homoserine [extracellular] + Na+ [extracellular] → homoserine [cytosol] + Na+ [cytosol]
   Genes: SLC7A2 or SLC7A1 or SLC7A3
   Evidence: PMID 12845534, 10823827, 11452978, 15632147
   MetaNetX MNXR100677 Closed in the default model.

884. MAR05921
   homoserine [cytosol] + lysine [extracellular] → homoserine [extracellular] + lysine [cytosol]
   Genes: SLC7A9 and SLC7A6 and SLC3A1
   Evidence: PMID 14770309, 14770310
   MetaNetX MNXR105917 Closed in the default model.

885. MAR06383
   H+ [cytosol] + homoserine [extracellular] + Na+ [extracellular] → H+ [extracellular] + homoserine [cytosol] + Na+ [cytosol]
   Genes: SLC7A2 or SLC7A1 or SLC7A3
   Evidence: PMID 12845534
   MetaNetX MNXR100677 Closed in the default model.

886. MAR05953
   homoserine [cytosol] + ornithine [extracellular] → homoserine [extracellular] + ornithine [cytosol]
   Genes: SLC7A9 and SLC7A6 and SLC3A1
   Evidence: PMID 14770309, 14770310
   MetaNetX MNXR105947 Closed in the default model.

887. MAR05844
   Na+ [extracellular] + ornithine [cytosol] + serine [extracellular] → Na+ [cytosol] + ornithine [extracellular] + serine [cytosol]
   Genes: SLC7A6
   Evidence: PMID 14770309, 14770310
   MetaNetX MNXR105840

888. MAR05094
   ornithine [extracellular] → ornithine [cytosol]
   Genes: SLC7A2 or SLC38A4 or SLC7A1 or SLC7A3
   Evidence: PMID 14770310, 11004451, 15465786, 16082501, 17466261, 7718542, 10049700, 10072483, 10391915, 10574970, 11311135, 11389679, 11557028, 11564694, 11742812, 11827462, 12117417, 12824232, 14574404, 7690540, 9751058, 9759917, 12883891, 16288981, 1904693, 4424190, 6432599, 9868191 Closed in the default model.

889. MAR05849
   methionine [extracellular] + Na+ [extracellular] + ornithine [cytosol] → methionine [cytosol] + Na+ [cytosol] + ornithine [extracellular]
   Genes: SLC7A6
   Evidence: PMID 14770309, 14770310
   MetaNetX MNXR105845

890. MAR05519
   methionine [cytosol] + valine [extracellular] ⇌ methionine [extracellular] + valine [cytosol]
   Genes: SLC7A5
   Evidence: PMID 14770309, 14770310
   MetaNetX MNXR105557

891. MAR05520
   methionine [cytosol] + threonine [extracellular] ⇌ methionine [extracellular] + threonine [cytosol]
   Genes: SLC7A5
   Evidence: PMID 14770309, 14770310
   MetaNetX MNXR105558

892. MAR05650
   methionine [extracellular] + Na+ [extracellular] + serine [cytosol] → methionine [cytosol] + Na+ [cytosol] + serine [extracellular]
   Genes: SLC7A6 or SLC7A5
   Evidence: PMID 14770309, 14770310
   MetaNetX MNXR105662

893. MAR05635
   methionine [cytosol] + Na+ [extracellular] + serine [extracellular] → methionine [extracellular] + Na+ [cytosol] + serine [cytosol]
   Genes: SLC7A6 or SLC7A5
   Evidence: PMID 14770309, 14770310
   MetaNetX MNXR105650

894. MAR05651
   methionine [extracellular] + Na+ [extracellular] + tryptophan [cytosol] → methionine [cytosol] + Na+ [cytosol] + tryptophan [extracellular]
   Genes: SLC7A6 or SLC7A5
   Evidence: PMID 14770309, 14770310
   MetaNetX MNXR105663

895. MAR05666
   methionine [cytosol] + Na+ [extracellular] + tryptophan [extracellular] → methionine [extracellular] + Na+ [cytosol] + tryptophan [cytosol]
   Genes: SLC7A6 or SLC7A5
   Evidence: PMID 14770309, 14770310
   MetaNetX MNXR105678

896. MAR05652
   methionine [extracellular] + Na+ [extracellular] + phenylalanine [cytosol] → methionine [cytosol] + Na+ [cytosol] + phenylalanine [extracellular]
   Genes: SLC7A6 or SLC7A5
   Evidence: PMID 14770309, 14770310
   MetaNetX MNXR105664

897. MAR05681
   methionine [cytosol] + Na+ [extracellular] + phenylalanine [extracellular] → methionine [extracellular] + Na+ [cytosol] + phenylalanine [cytosol]
   Genes: SLC7A6
   Evidence: PMID 14770309, 14770310
   MetaNetX MNXR105693

898. MAR05653
   methionine [extracellular] + Na+ [extracellular] + tyrosine [cytosol] → methionine [cytosol] + Na+ [cytosol] + tyrosine [extracellular]
   Genes: SLC7A6 or SLC7A5
   Evidence: PMID 14770309, 14770310
   MetaNetX MNXR105665

899. MAR05696
   methionine [cytosol] + Na+ [extracellular] + tyrosine [extracellular] → methionine [extracellular] + Na+ [cytosol] + tyrosine [cytosol]
   Genes: SLC7A6
   Evidence: PMID 14770309, 14770310
   MetaNetX MNXR105708

900. MAR05655
   leucine [cytosol] + methionine [extracellular] + Na+ [extracellular] → leucine [extracellular] + methionine [cytosol] + Na+ [cytosol]
   Genes: SLC7A6 or SLC7A5
   Evidence: PMID 14770309, 14770310
   MetaNetX MNXR105667

901. MAR05725
   leucine [extracellular] + Na+ [extracellular] + serine [cytosol] → leucine [cytosol] + Na+ [cytosol] + serine [extracellular]
   Genes: SLC7A6
   Evidence: PMID 14770309, 14770310
   MetaNetX MNXR105732

902. MAR05640
   leucine [cytosol] + Na+ [extracellular] + serine [extracellular] → leucine [extracellular] + Na+ [cytosol] + serine [cytosol]
   Genes: SLC7A6 or SLC7A5
   Evidence: PMID 14770309, 14770310
   MetaNetX MNXR105654

903. MAR05726
   leucine [extracellular] + methionine [cytosol] + Na+ [extracellular] → leucine [cytosol] + methionine [extracellular] + Na+ [cytosol]
   Genes: SLC7A6
   Evidence: PMID 14770309, 14770310
   MetaNetX MNXR105733

904. MAR05670
   leucine [cytosol] + Na+ [extracellular] + tryptophan [extracellular] → leucine [extracellular] + Na+ [cytosol] + tryptophan [cytosol]
   Genes: SLC7A6 or SLC7A5
   Evidence: PMID 14770309, 14770310
   MetaNetX MNXR105682

905. MAR05727
   leucine [extracellular] + Na+ [extracellular] + tryptophan [cytosol] → leucine [cytosol] + Na+ [cytosol] + tryptophan [extracellular]
   Genes: SLC7A6
   Evidence: PMID 14770309, 14770310
   MetaNetX MNXR105734

906. MAR05685
   leucine [cytosol] + Na+ [extracellular] + phenylalanine [extracellular] → leucine [extracellular] + Na+ [cytosol] + phenylalanine [cytosol]
   Genes: SLC7A6
   Evidence: PMID 14770309, 14770310
   MetaNetX MNXR105697

907. MAR05728
   leucine [extracellular] + Na+ [extracellular] + phenylalanine [cytosol] → leucine [cytosol] + Na+ [cytosol] + phenylalanine [extracellular]
   Genes: SLC7A6
   Evidence: PMID 14770309, 14770310
   MetaNetX MNXR105735

908. MAR05700
   leucine [cytosol] + Na+ [extracellular] + tyrosine [extracellular] → leucine [extracellular] + Na+ [cytosol] + tyrosine [cytosol]
   Genes: SLC7A6
   Evidence: PMID 14770309, 14770310
   MetaNetX MNXR105712

909. MAR05729
   leucine [extracellular] + Na+ [extracellular] + tyrosine [cytosol] → leucine [cytosol] + Na+ [cytosol] + tyrosine [extracellular]
   Genes: SLC7A6
   Evidence: PMID 14770309, 14770310
   MetaNetX MNXR105736

910. MAR05746
   leucine [cytosol] + Na+ [extracellular] + proline [extracellular] → leucine [extracellular] + Na+ [cytosol] + proline [cytosol]
   Genes: SLC7A6
   Evidence: PMID 14770309, 14770310
   MetaNetX MNXR105753

911. MAR05731
   leucine [extracellular] + Na+ [extracellular] + proline [cytosol] → leucine [cytosol] + Na+ [cytosol] + proline [extracellular]
   Genes: SLC7A6
   Evidence: PMID 14770309, 14770310
   MetaNetX MNXR105738

912. MAR05776
   leucine [cytosol] + Na+ [extracellular] + valine [extracellular] → leucine [extracellular] + Na+ [cytosol] + valine [cytosol]
   Genes: SLC7A6
   Evidence: PMID 14770309, 14770310
   MetaNetX MNXR105778

913. MAR05733
   leucine [extracellular] + Na+ [extracellular] + valine [cytosol] → leucine [cytosol] + Na+ [cytosol] + valine [extracellular]
   Genes: SLC7A6
   Evidence: PMID 14770309, 14770310
   MetaNetX MNXR105740

914. MAR05791
   leucine [cytosol] + Na+ [extracellular] + threonine [extracellular] → leucine [extracellular] + Na+ [cytosol] + threonine [cytosol]
   Genes: SLC7A6
   Evidence: PMID 14770309, 14770310
   MetaNetX MNXR105789

915. MAR05734
   leucine [extracellular] + Na+ [extracellular] + threonine [cytosol] → leucine [cytosol] + Na+ [cytosol] + threonine [extracellular]
   Genes: SLC7A6
   Evidence: PMID 14770309, 14770310
   MetaNetX MNXR105741

916. MAR05916
   leucine [cytosol] + lysine [extracellular] → leucine [extracellular] + lysine [cytosol]
   Genes: SLC7A9 and SLC7A6 and SLC3A1
   Evidence: PMID 14770309, 14770310
   MetaNetX MNXR105912 Closed in the default model.

917. MAR05874
   leucine [extracellular] + Na+ [extracellular] + ornithine [cytosol] → leucine [cytosol] + Na+ [cytosol] + ornithine [extracellular]
   Genes: SLC7A6
   Evidence: PMID 14770309, 14770310
   MetaNetX MNXR105870

918. MAR05948
   leucine [cytosol] + ornithine [extracellular] → leucine [extracellular] + ornithine [cytosol]
   Genes: SLC7A9 and SLC7A6 and SLC3A1
   Evidence: PMID 14770309, 14770310 Closed in the default model.

919. MAR09595
   chloride [extracellular] + leucine [extracellular] + 2 Na+ [extracellular] → chloride [cytosol] + leucine [cytosol] + 2 Na+ [cytosol]
   Genes: SLC6A9 or SLC6A14 Closed in the default model.

920. MAR05109
   leucine [cytosol] + H+ [inner mitochondria] → H+ [mitochondria] + leucine [mitochondria]
   MetaNetX MNXR101057 Closed in the default model.

921. Transport of L-Leucine, Mitochondrial, EC 1.1.1.28
   leucine [cytosol] ⇌ leucine [mitochondria]
   Evidence: PMID 11004451
   MetaNetX MNXR101057

922. Transport of 3, 4-Dihydroxy-L-Phenylalanine by Lat1 in Association with 4F2Hc, Across the Apical Surface of the Membranes
   L-dopa [extracellular] + leucine [cytosol] → L-dopa [cytosol] + leucine [extracellular]
   Genes: SLC7A5 and SLC3A2
   Evidence: PMID 19035290, 12634921, 11901210
   MetaNetX MNXR94837

923. MAR08081
   L-dopa [cytosol] → L-dopa [extracellular]
   Genes: SLC16A10
   MetaNetX MNXR94838 Closed in the default model.

924. Leucine Transport by B0At3
   chloride [extracellular] + leucine [extracellular] + Na+ [extracellular] → chloride [cytosol] + leucine [cytosol] + Na+ [cytosol]
   Genes: CLTRN and SLC6A18 Closed in the default model.

925. Transport of L-Cystine in Exchange of L-Leucine by B0, +At Transporter
   cystine [extracellular] + leucine [cytosol] → cystine [cytosol] + leucine [extracellular]
   Genes: SLC7A9 and SLC3A1
   Evidence: PMID 10958334, 19184091, 18195088, 11546643
   MetaNetX MNXR97016 Closed in the default model.

926. Transport of 3-O-Methyldopa
   leucine [cytosol] + 3-O-methyldopa [extracellular] ⇌ 3-O-methyldopa [cytosol] + leucine [extracellular]
   Evidence: PMID 2095572

927. Transport of 3-Methoxy-Tyrosine into Mitochondrial
   3-O-methyldopa [cytosol] → 3-O-methyldopa [mitochondria] Closed in the default model.

928. Hydrolysis of Leucylleucine
   H2O + Leucylleucine ⇌ 2 leucine  (cytosol)
   Genes: LAP3
   Evidence: PMID 1908238, 1931152
   MetaNetX MNXR101050

929. Transport of L-Kynurenine, EC 5.1.3.1
   leucine [cytosol] + kynurenine [extracellular] → kynurenine [cytosol] + leucine [extracellular]
   Genes: SLC43A1 Closed in the default model.

930. Transport of L-Kynurenine
   phenylalanine [cytosol] + kynurenine [extracellular] ⇌ kynurenine [cytosol] + phenylalanine [extracellular]
   Genes: SLC7A8

931. MAR05319
   Na+ [extracellular] + phenylalanine [extracellular] → Na+ [cytosol] + phenylalanine [cytosol]
   Genes: SLC7A2 or SLC38A1 or SLC38A2 or SLC38A4 or SLC7A1 or SLC7A3 or SLC6A19 or SLC6A14
   MetaNetX MNXR102636 Closed in the default model.

932. MAR05082
   phenylalanine [cytosol] → phenylalanine [extracellular]
   Genes: (SLC7A8 and SLC3A2) or SLC7A2 or SLC7A5 or SLC16A10 or SLC36A1 or SLC7A1 or SLC43A1 or SLC7A7 or SLC7A3 or SLC43A2
   Evidence: PMID 12930836, 16288981, 911815, 10049700, 10574970, 11389679, 11557028, 11564694, 12824232, 14574404
   MetaNetX MNXR102637 Closed in the default model.

933. MAR05502
   phenylalanine [cytosol] + serine [extracellular] ⇌ phenylalanine [extracellular] + serine [cytosol]
   Genes: SLC7A5
   Evidence: PMID 14770309, 14770310
   MetaNetX MNXR105541

934. MAR05523
   phenylalanine [cytosol] + tryptophan [extracellular] ⇌ phenylalanine [extracellular] + tryptophan [cytosol]
   Genes: SLC7A5
   Evidence: PMID 14770309, 14770310
   MetaNetX MNXR105561

935. MAR05680
   Na+ [extracellular] + phenylalanine [extracellular] + serine [cytosol] → Na+ [cytosol] + phenylalanine [cytosol] + serine [extracellular]
   Genes: SLC7A6
   Evidence: PMID 14770309, 14770310
   MetaNetX MNXR105692

936. MAR05533
   phenylalanine [cytosol] + tyrosine [extracellular] → phenylalanine [extracellular] + tyrosine [cytosol]
   Genes: SLC7A5 or ABCA1
   Evidence: PMID 14770309, 14770310
   MetaNetX MNXR104997 Closed in the default model.

937. MAR05682
   Na+ [extracellular] + phenylalanine [extracellular] + tryptophan [cytosol] → Na+ [cytosol] + phenylalanine [cytosol] + tryptophan [extracellular]
   Genes: SLC7A6
   Evidence: PMID 14770309, 14770310
   MetaNetX MNXR105694

938. MAR05536
   phenylalanine [cytosol] + proline [extracellular] → phenylalanine [extracellular] + proline [cytosol]
   Genes: SLC7A5 or ABCA1
   Evidence: PMID 14770309, 14770310
   MetaNetX MNXR105571 Closed in the default model.

939. MAR05683
   Na+ [extracellular] + phenylalanine [extracellular] + tyrosine [cytosol] → Na+ [cytosol] + phenylalanine [cytosol] + tyrosine [extracellular]
   Genes: SLC7A6
   Evidence: PMID 14770309, 14770310
   MetaNetX MNXR105695

940. MAR05538
   phenylalanine [cytosol] + valine [extracellular] → phenylalanine [extracellular] + valine [cytosol]
   Genes: SLC7A5 or ABCA1
   Evidence: PMID 14770309, 14770310
   MetaNetX MNXR105185 Closed in the default model.

941. MAR05686
   Na+ [extracellular] + phenylalanine [extracellular] + proline [cytosol] → Na+ [cytosol] + phenylalanine [cytosol] + proline [extracellular]
   Genes: SLC7A6
   Evidence: PMID 14770309, 14770310
   MetaNetX MNXR105698

942. MAR05539
   phenylalanine [cytosol] + threonine [extracellular] → phenylalanine [extracellular] + threonine [cytosol]
   Genes: SLC7A5 or ABCA1
   Evidence: PMID 14770309, 14770310
   MetaNetX MNXR104844 Closed in the default model.

943. MAR05688
   Na+ [extracellular] + phenylalanine [extracellular] + valine [cytosol] → Na+ [cytosol] + phenylalanine [cytosol] + valine [extracellular]
   Genes: SLC7A6
   Evidence: PMID 14770309, 14770310
   MetaNetX MNXR105700

944. MAR05637
   Na+ [extracellular] + phenylalanine [cytosol] + serine [extracellular] → Na+ [cytosol] + phenylalanine [extracellular] + serine [cytosol]
   Genes: SLC7A6 or SLC7A5
   Evidence: PMID 14770309, 14770310
   MetaNetX MNXR105652

945. MAR05689
   Na+ [extracellular] + phenylalanine [extracellular] + threonine [cytosol] → Na+ [cytosol] + phenylalanine [cytosol] + threonine [extracellular]
   Genes: SLC7A6
   Evidence: PMID 14770309, 14770310
   MetaNetX MNXR105701

946. MAR05667
   Na+ [extracellular] + phenylalanine [cytosol] + tryptophan [extracellular] → Na+ [cytosol] + phenylalanine [extracellular] + tryptophan [cytosol]
   Genes: SLC7A6 or SLC7A5
   Evidence: PMID 14770309, 14770310
   MetaNetX MNXR105679

947. MAR05859
   Na+ [extracellular] + ornithine [cytosol] + phenylalanine [extracellular] → Na+ [cytosol] + ornithine [extracellular] + phenylalanine [cytosol]
   Genes: SLC7A6
   Evidence: PMID 14770309, 14770310
   MetaNetX MNXR105855

948. MAR05942
   ornithine [extracellular] + serine [cytosol] → ornithine [cytosol] + serine [extracellular]
   Genes: SLC7A9 and SLC7A6 and SLC3A1
   Evidence: PMID 14770309, 14770310
   MetaNetX MNXR105937 Closed in the default model.

949. MAR05854
   Na+ [extracellular] + ornithine [cytosol] + tryptophan [extracellular] → Na+ [cytosol] + ornithine [extracellular] + tryptophan [cytosol]
   Genes: SLC7A6
   Evidence: PMID 14770309, 14770310
   MetaNetX MNXR105850

950. MAR05943
   methionine [cytosol] + ornithine [extracellular] → methionine [extracellular] + ornithine [cytosol]
   Genes: SLC7A9 and SLC7A6 and SLC3A1
   Evidence: PMID 14770309, 14770310
   MetaNetX MNXR105938 Closed in the default model.

951. MAR05656
   methionine [extracellular] + Na+ [extracellular] + proline [cytosol] → methionine [cytosol] + Na+ [cytosol] + proline [extracellular]
   Genes: SLC7A6 or SLC7A5
   Evidence: PMID 14770309, 14770310
   MetaNetX MNXR105668

Subsystem: Transport reactions